Amino sugar and nucleotide sugar metabolism in Saccharomyces cerevisiae S288C
Subsystem of Model Exported from COBRA Toolbox (hongzhonglu/yeast_GEM_multi_omics_analysis), a genome-scale metabolic model of Saccharomyces cerevisiae S288C. It holds 5 reactions and 6 genes.

- alpha-D-glucosamine 6-phosphate + H2O → ammonium + D-fructose 6-phosphate in the cytoplasm. glucosamine-6-phosphate deaminase, no gene assigned.
- acetyl-CoA + alpha-D-glucosamine 6-phosphate → coenzyme A + H+ + N-acetyl-D-glucosamine 6-phosphate in the cytoplasm. N-acetylglucosamine-6-phosphate synthase, encoded by GNA1 [YFL017C]. alternative MetaNetX ID MNXR124394 (PR #220) | rxnDirection curated (PR #227)
- NADH + 2 Ferricytochrome b5 ⇌ H+ + NAD + 2 Ferrocytochrome b5 in the cytoplasm. NADH:ferricytochrome-b5 oxidoreductase, encoded by CBR1 [YIL043C] or PGA3 [YML125C]. added after new annotation (PR #142)
- NADH + 2 Ferricytochrome b5 ⇌ H+ + NAD + 2 Ferrocytochrome b5 in the cytoplasm. NADH-cytochrome b5 reductase 1 (EC 1.6.2.2) (Microsomal cytochrome b reductase) (P35), encoded by CBR1 [YIL043C] or MCR1 [YKL150W] or PGA3 [YML125C]. added after new annotation (PR #142)
- chitin + H2O ⇌ N-Acetyl-D-glucosamine in the cytoplasm. [1,4-(N-Acetyl-beta-D-glucosaminyl)]n glycanohydrolase, encoded by CTS2 [YDR371W] or CTS1 [YLR286C]. added after new annotation (PR #142)

Genes: GNA1, CBR1, PGA3, MCR1, CTS2, CTS1